One subsystem of Mada85 (Talon-Jost/SynCom), a genome-scale metabolic model of an organism or community that the file does not name: 3 reactions and 6 genes.

1. 3-oxoadipate:NAD+ oxidoreductase, EC 1.3.1.32
   H+ + NADH + Maleylacetate -> NAD + 3-Oxoadipate  (cytosol)
   Genes: gnl_DSMZ_unitig_0_quiver_consensus_1029175_1030635 or gnl_DSMZ_unitig_0_quiver_consensus_1041506_1042924 or gnl_DSMZ_unitig_0_quiver_consensus_1611197_1609722 or gnl_DSMZ_unitig_0_quiver_consensus_2522823_2521333 or gnl_DSMZ_unitig_0_quiver_consensus_2972428_2973930 or gnl_DSMZ_unitig_0_quiver_consensus_3159363_3157924

2. 3-oxoadipate:NADP+ oxidoreductase, EC 1.3.1.32
   H+ + NADPH + Maleylacetate -> NADP + 3-Oxoadipate  (cytosol)
   Genes: gnl_DSMZ_unitig_0_quiver_consensus_1029175_1030635 or gnl_DSMZ_unitig_0_quiver_consensus_1041506_1042924 or gnl_DSMZ_unitig_0_quiver_consensus_1611197_1609722 or gnl_DSMZ_unitig_0_quiver_consensus_2522823_2521333 or gnl_DSMZ_unitig_0_quiver_consensus_2972428_2973930 or gnl_DSMZ_unitig_0_quiver_consensus_3159363_3157924

3. maleylacetate reductase, EC 1.3.1.32
   H+ + NADH + 5-Methylmaleylacetate -> NAD + 2-Methyl-3-oxoadipate  (cytosol)
   Genes: gnl_DSMZ_unitig_0_quiver_consensus_1029175_1030635 or gnl_DSMZ_unitig_0_quiver_consensus_1041506_1042924 or gnl_DSMZ_unitig_0_quiver_consensus_1611197_1609722 or gnl_DSMZ_unitig_0_quiver_consensus_2522823_2521333 or gnl_DSMZ_unitig_0_quiver_consensus_2972428_2973930 or gnl_DSMZ_unitig_0_quiver_consensus_3159363_3157924

Genes: gnl_DSMZ_unitig_0_quiver_consensus_1029175_1030635, gnl_DSMZ_unitig_0_quiver_consensus_1041506_1042924, gnl_DSMZ_unitig_0_quiver_consensus_1611197_1609722, gnl_DSMZ_unitig_0_quiver_consensus_2522823_2521333, gnl_DSMZ_unitig_0_quiver_consensus_2972428_2973930, gnl_DSMZ_unitig_0_quiver_consensus_3159363_3157924

Subsystem: 4-aminophenol degradation